propanoyl-CoA degradation II in an organism or community that the file does not name
Subsystem of Rectum.out.p_ctg.gfa.seq.fa.len.circular.fa.160 (ParkinsonLab/ChickenGIT_modeling), a genome-scale metabolic model of an organism or community that the file does not name. It holds 5 reactions and 1 gene.

1. acyl-CoA oxidase (octadecanoyl-CoA), peroxisomal, EC 1.3.3.6
   H+ + O2 + strcoa => H2O2 + (2E)-Octadecenoyl-CoA  (cytosol)
   Genes: Rectum_out_p_ctg_gfa_seq_fa_len_circular_905087_904044

2. acyl-CoA oxidase (hexadecanoyl-CoA), peroxisomal, EC 1.3.3.6
   O2 + Palmitoyl-CoA => H2O2 + (2E)-Hexadecenoyl-CoA  (cytosol)
   Genes: Rectum_out_p_ctg_gfa_seq_fa_len_circular_905087_904044

3. acyl-CoA oxidase, EC 1.3.3.6
   O2 + Myristoyl-CoA => H2O2 + (2E)-Tetradecenoyl-CoA  (cytosol)
   Genes: Rectum_out_p_ctg_gfa_seq_fa_len_circular_905087_904044

4. acyl-CoA oxidase (dodecanoyl-CoA), peroxisomal, EC 1.3.3.6
   O2 + Lauroyl-CoA => H2O2 + (2E)-Dodecenoyl-CoA  (cytosol)
   Genes: Rectum_out_p_ctg_gfa_seq_fa_len_circular_905087_904044

5. acyl-CoA oxidase (decanoyl-CoA), peroxisomal, EC 1.3.3.6
   O2 + Decanoyl-CoA => H2O2 + (2E)-Decenoyl-CoA  (cytosol)
   Genes: Rectum_out_p_ctg_gfa_seq_fa_len_circular_905087_904044